One subsystem of GCA_000026225.1 (dienerlab/2026_strain_course), a genome-scale metabolic model of an organism or community that the file does not name: 7 reactions and 3 genes.

reaction | equation | compartment | EC | gene rule | PMID
L-Aspartate:2-oxoglutarate aminotransferase | 2-Oxoglutarate + L-Aspartate ⇌ L-Glutamate + Oxaloacetate | cytosol | 2.6.1.1, 2.6.1.57, 2.6.1.27 | CU928158_2_3543 or CU928158_2_3919 or CU928158_2_997 | -
L-Phenylalanine:2-oxoglutarate aminotransferase | 2-Oxoglutarate + L-Phenylalanine ⇌ L-Glutamate + Phenylpyruvate | cytosol | 2.6.1.1, 2.6.1.57, 2.6.1.27 | CU928158_2_3543 or CU928158_2_3919 or CU928158_2_997 | -
L-Tyrosine:2-oxoglutarate aminotransferase | 2-Oxoglutarate + L-Tyrosine ⇌ L-Glutamate + p-hydroxyphenylpyruvate | cytosol | 2.6.1.1, 2.6.1.57, 2.6.1.27 | CU928158_2_3543 or CU928158_2_3919 or CU928158_2_997 | -
L-Cysteine:2-oxoglutarate aminotransferase | 2-Oxoglutarate + L-Cysteine ⇌ L-Glutamate + Mercaptopyruvate | cytosol | 2.6.1.1, 2.6.1.57, 2.6.1.27 | CU928158_2_3543 or CU928158_2_3919 or CU928158_2_997 | -
L-Cysteate:2-oxoglutarate aminotransferase | 2-Oxoglutarate + L-Cysteate ⇌ L-Glutamate + 3-Sulfopyruvate | cytosol | 2.6.1.1, 2.6.1.57, 2.6.1.27 | CU928158_2_3543 or CU928158_2_3919 or CU928158_2_997 | -
3-Sulfino-L-alanine:2-oxoglutarate aminotransferase | 2-Oxoglutarate + 3-Sulfinoalanine ⇌ L-Glutamate + 3-Sulfinopyruvate | cytosol | 2.6.1.1, 2.6.1.57, 2.6.1.27 | CU928158_2_3543 or CU928158_2_3919 or CU928158_2_997 | -
L-erythro-4-Hydroxyglutamate:2-oxoglutarate aminotransferase | 2-Oxoglutarate + (2S,4R)-2-amino-4-hydroxypentanedioate ⇌ L-Glutamate + (2R)-2-hydroxy-4-oxopentanedioate | cytosol | 2.6.1.1, 2.6.1.57, 2.6.1.27 | CU928158_2_3543 or CU928158_2_3919 or CU928158_2_997 | -

Genes: CU928158_2_3543, CU928158_2_3919, CU928158_2_997

Subsystem: L-aspartate biosynthesis